C_acetobutylicum (DriesClose/Validation-PaRMMoSaHN): stachyose degradation
Organism: an organism or community that the file does not name
9 reactions and 10 genes.

- UDP-N-acetylglucosamine <-> UDP-N-acetyl-D-galactosamine in the cytosol. UDP-N-acetyl-D-glucosamine 4-epimerase (EC 5.1.3.2), encoded by BCPNCO_03910 or BCPNCO_07455 or BCPNCO_11115 or BCPNCO_11925 or BCPNCO_15130. KEGG R00418; MetaNetX MNXR105027.
- ATP + Galactose -> H+ + ADP + D-Galactose 1-phosphate in the cytosol. ATP:D-galactose 1-phosphotransferase (EC 2.7.1.6), encoded by BCPNCO_15125. KEGG R01092; MetaNetX MNXR99985.
- UTP + D-Galactose 1-phosphate <-> PPi + UDP-galactose in the cytosol. UTP:alpha-D-galactose-1-phosphate uridylyltransferase (EC 2.7.7.64, 2.7.7.10), encoded by BCPNCO_14545 or BCPNCO_15135. KEGG R00502; MetaNetX MNXR100014.
- UDP-glucose <-> UDP-galactose in the cytosol. UDPglucose 4-epimerase (EC 5.1.3.2), encoded by BCPNCO_07455 or BCPNCO_11925 or BCPNCO_15130. MetaNetX MNXR105057.
- UDP-glucose + D-Galactose 1-phosphate <-> Glucose-1-phosphate + UDP-galactose in the cytosol. UDPglucose:alpha-D-galactose-1-phosphate uridylyltransferase (EC 2.7.7.12), encoded by BCPNCO_15135. MetaNetX MNXR105090.
- UTP + Glucose-1-phosphate <-> PPi + UDP-glucose in the cytosol. UTP:alpha-D-glucose-1-phosphate uridylyltransferase (EC 2.7.7.64, 2.7.7.9), encoded by BCPNCO_11530 or BCPNCO_11930. MetaNetX MNXR100022.
- dTDPglucose <-> dTDP-galactose in the cytosol. dTDPglucose 4-epimerase (EC 5.1.3.2), encoded by BCPNCO_07455 or BCPNCO_11925 or BCPNCO_15130. KEGG R02984; MetaNetX MNXR107867.
- ATP + beta D-Galactose -> H+ + ADP + D-Galactose 1-phosphate in the cytosol. ATP:D-galactose 1-phosphotransferase (EC 2.7.1.6), encoded by BCPNCO_15125.
- ATP + alpha-D-Galactose -> H+ + ADP + D-Galactose 1-phosphate in the cytosol. ATP:D-galactose 1-phosphotransferase (EC 2.7.1.6), encoded by BCPNCO_15125.

Genes: BCPNCO_11530, BCPNCO_11930, BCPNCO_07455, BCPNCO_11925, BCPNCO_15130, BCPNCO_03910, BCPNCO_11115, BCPNCO_14545, BCPNCO_15135, BCPNCO_15125